Biosynthesis of nucleotide sugars - Alteromonas macleodii Balearic Sea AD45
KEGG pathway amb01250
Organism: Alteromonas macleodii Balearic Sea AD45 (Prokaryotes > Bacteria > other Gammaproteobacteria > Alteromonas)
Genes are placed on KEGG's reference pathway by orthology. The organism may not use every step.
Class: Pathway map

## UDP-MurNAc biosynthesis, Fru-6P => UDP-MurNAc (module M00995, complete in this genome)
(1) D-Fructose 6-phosphate => D-Glucosamine 6-phosphate. L-Glutamine + D-Fructose 6-phosphate <=> L-Glutamate + D-Glucosamine 6-phosphate (R00768, EC 2.6.1.16). Catalysed by glutamine---fructose-6-phosphate transaminase (isomerizing): AMBAS45_14385, AMBAS45_18775.
(2) D-Glucosamine 6-phosphate => alpha-D-Glucosamine 1-phosphate. alpha-D-Glucosamine 1-phosphate <=> D-Glucosamine 6-phosphate (R02060, EC 5.4.2.10). Catalysed by phosphoglucosamine mutase: glmM (AMBAS45_09275).
(3) alpha-D-Glucosamine 1-phosphate => N-Acetyl-alpha-D-glucosamine 1-phosphate. Acetyl-CoA + alpha-D-Glucosamine 1-phosphate <=> CoA + N-Acetyl-alpha-D-glucosamine 1-phosphate (R05332, EC 2.3.1.157). Catalysed by bifunctional UDP-N-acetylglucosamine pyrophosphorylase / glucosamine-1-phosphate N-acetyltransferase: AMBAS45_18790.
(4) N-Acetyl-alpha-D-glucosamine 1-phosphate => UDP-N-acetyl-alpha-D-glucosamine. UTP + N-Acetyl-alpha-D-glucosamine 1-phosphate <=> Diphosphate + UDP-N-acetyl-alpha-D-glucosamine (R00416, EC 2.7.7.23). Catalysed by bifunctional UDP-N-acetylglucosamine pyrophosphorylase / glucosamine-1-phosphate N-acetyltransferase: AMBAS45_18790.
(5) UDP-N-acetyl-alpha-D-glucosamine => UDP-N-acetyl-3-(1-carboxyvinyl)-D-glucosamine. Phosphoenolpyruvate + UDP-N-acetyl-alpha-D-glucosamine <=> UDP-N-acetyl-3-(1-carboxyvinyl)-D-glucosamine + Orthophosphate (R00660, EC 2.5.1.7). Catalysed by UDP-N-acetylglucosamine 1-carboxyvinyltransferase: AMBAS45_03775.
(6) UDP-N-acetyl-3-(1-carboxyvinyl)-D-glucosamine => UDP-N-acetylmuramate. UDP-N-acetylmuramate + NAD+ <=> UDP-N-acetyl-3-(1-carboxyvinyl)-D-glucosamine + NADH + H+ (R03191, EC 1.3.1.98). Catalysed by UDP-N-acetylmuramate dehydrogenase: AMBAS45_17015. Alternatively: UDP-N-acetylmuramate + NADP+ <=> UDP-N-acetyl-3-(1-carboxyvinyl)-D-glucosamine + NADPH + H+ (R03192, EC 1.3.1.98). Catalysed by UDP-N-acetylmuramate dehydrogenase: AMBAS45_17015.

## CMP-KDO biosynthesis, ribulose-5P => CMP-KDO (module M00063, complete in this genome)
(1) D-Ribulose 5-phosphate => D-Arabinose 5-phosphate. D-Arabinose 5-phosphate <=> D-Ribulose 5-phosphate (R01530, EC 5.3.1.13). Catalysed by arabinose-5-phosphate isomerase: AMBAS45_03735.
(2) D-Arabinose 5-phosphate => 3-Deoxy-D-manno-octulosonate 8-phosphate. 3-Deoxy-D-manno-octulosonate 8-phosphate + Orthophosphate <=> Phosphoenolpyruvate + D-Arabinose 5-phosphate + H2O (R03254, EC 2.5.1.55). Catalysed by 2-dehydro-3-deoxyphosphooctonate aldolase (KDO 8-P synthase): AMBAS45_07235.
(3) 3-Deoxy-D-manno-octulosonate 8-phosphate => 3-Deoxy-D-manno-octulosonate. 3-Deoxy-D-manno-octulosonate 8-phosphate + H2O <=> 3-Deoxy-D-manno-octulosonate + Orthophosphate (R03350, EC 3.1.3.45). Catalysed by 3-deoxy-D-manno-octulosonate 8-phosphate phosphatase (KDO 8-P phosphatase): AMBAS45_03730.
(4) 3-Deoxy-D-manno-octulosonate => CMP-3-deoxy-D-manno-octulosonate. CTP + 3-Deoxy-D-manno-octulosonate <=> Diphosphate + CMP-3-deoxy-D-manno-octulosonate (R03351, EC 2.7.7.38). Catalysed by 3-deoxy-manno-octulosonate cytidylyltransferase (CMP-KDO synthetase): AMBAS45_09570.

## dTDP-L-Rha biosynthesis, Glc-1P => dTDP-L-Rha (module M00793, complete in this genome)
(1) D-Glucose 1-phosphate => dTDP-glucose. dTTP + D-Glucose 1-phosphate <=> Diphosphate + dTDP-glucose (R02328, EC 2.7.7.24). Catalysed by glucose-1-phosphate thymidylyltransferase: AMBAS45_17085.
(2) dTDP-glucose => dTDP-4-oxo-6-deoxy-D-glucose. dTDP-glucose <=> dTDP-4-oxo-6-deoxy-D-glucose + H2O (R06513, EC 4.2.1.46). Catalysed by dTDP-glucose 4,6-dehydratase: AMBAS45_17070.
(3) dTDP-4-oxo-6-deoxy-D-glucose <=> dTDP-4-dehydro-beta-L-rhamnose (R06514, EC 5.1.3.13). Catalysed by dTDP-4-dehydrorhamnose 3,5-epimerase: AMBAS45_17080.
(4) dTDP-4-dehydro-beta-L-rhamnose => dTDP-L-rhamnose. dTDP-L-rhamnose + NADP+ <=> dTDP-4-dehydro-beta-L-rhamnose + NADPH + H+ (R02777, EC 1.1.1.133). Catalysed by dTDP-4-dehydrorhamnose reductase: AMBAS45_17075.

## UDP-Glc biosynthesis, Glc => UDP-Glc (module M00549, complete in this genome)
(1) alpha-D-Glucose => alpha-D-Glucose 6-phosphate. ATP + alpha-D-Glucose <=> ADP + alpha-D-Glucose 6-phosphate (R01786, EC 2.7.1.2). Catalysed by glucokinase: AMBAS45_11800.
(2) alpha-D-Glucose 6-phosphate => D-Glucose 1-phosphate. D-Glucose 1-phosphate <=> alpha-D-Glucose 6-phosphate (R00959, EC 5.4.2.2). Catalysed by phosphoglucomutase: AMBAS45_07305.
(3) D-Glucose 1-phosphate => UDP-glucose. UTP + D-Glucose 1-phosphate <=> Diphosphate + UDP-glucose (R00289, EC 2.7.7.9). Catalysed by UTP--glucose-1-phosphate uridylyltransferase: AMBAS45_04610.

## UDP-Gal biosynthesis, Gal => UDP-Gal (module M00554, complete in this genome)
(1) alpha-D-Galactose => alpha-D-Galactose 1-phosphate. ATP + alpha-D-Galactose <=> ADP + alpha-D-Galactose 1-phosphate (R01092, EC 2.7.1.6). Catalysed by galactokinase: AMBAS45_00930.
(2) alpha-D-Galactose 1-phosphate => UDP-alpha-D-galactose. UDP-glucose + alpha-D-Galactose 1-phosphate <=> D-Glucose 1-phosphate + UDP-alpha-D-galactose (R00955, EC 2.7.7.12). Catalysed by UDPglucose--hexose-1-phosphate uridylyltransferase: AMBAS45_00925.

## GDP-L-Fuc biosynthesis, GDP-Man => GDP-L-Fuc (module M01016, complete in this genome)
(1) GDP-mannose => GDP-4-dehydro-6-deoxy-D-mannose. GDP-mannose <=> GDP-4-dehydro-6-deoxy-D-mannose + H2O (R00888, EC 4.2.1.47). Catalysed by GDPmannose 4,6-dehydratase: AMBAS45_04975.
(2) GDP-4-dehydro-6-deoxy-D-mannose => GDP-L-fucose. GDP-L-fucose + NADP+ <=> GDP-4-dehydro-6-deoxy-D-mannose + NADPH + H+ (R05692, EC 1.1.1.271). Catalysed by GDP-L-fucose synthase: AMBAS45_04980.

## UDP-GlcA/GalA biosynthesis, UDP-Glc => UDP-GlcA => UDP-GalA (module M00999, complete in this genome)
(1) UDP-glucose => UDP-glucuronate. UDP-glucose + H2O + 2 NAD+ <=> UDP-glucuronate + 2 NADH + 2 H+ (R00286, EC 1.1.1.22). Catalysed by UDPglucose 6-dehydrogenase: AMBAS45_17060.
(2) UDP-glucuronate <=> UDP-D-galacturonate (R01385, EC 5.1.3.6). Catalysed by UDP-glucuronate 4-epimerase: AMBAS45_13595.

## UDP-ManNAcA biosynthesis, UDP-GlcNAc => UDP-ManNAcA (module M01014, complete in this genome)
(1) UDP-N-acetyl-alpha-D-glucosamine <=> UDP-N-acetyl-D-mannosamine (R00420, EC 5.1.3.14). Catalysed by UDP-N-acetylglucosamine 2-epimerase (non-hydrolysing): AMBAS45_13680, AMBAS45_13685.
(2) UDP-N-acetyl-D-mannosamine => UDP-N-acetyl-D-mannosaminouronate. UDP-N-acetyl-D-mannosamine + 2 NAD+ + H2O <=> UDP-N-acetyl-D-mannosaminouronate + 2 NADH + 2 H+ (R03317, EC 1.1.1.336). Catalysed by UDP-N-acetyl-D-mannosaminuronic acid dehydrogenase: AMBAS45_13690.

## GDP-D-Rha4N biosynthesis, Fru-6P => GDP-D-Rha4N (module M01006, partly present)
(1) D-Fructose 6-phosphate <=> D-Mannose 6-phosphate. Reaction R00772. No gene is listed for this step.
(2) D-Mannose 6-phosphate <=> D-Mannose 1-phosphate (R01818, EC 5.4.2.8). Catalysed by phosphomannomutase: AMBAS45_09620, AMBAS45_17155.
(3) D-Mannose 1-phosphate => GDP-mannose. GTP + D-Mannose 1-phosphate <=> Diphosphate + GDP-mannose (R00885, EC 2.7.7.13). Catalysed by mannose-1-phosphate guanylyltransferase: AMBAS45_07850, AMBAS45_17150.
(4) GDP-mannose => GDP-4-dehydro-6-deoxy-D-mannose. Reaction R00888 (AMBAS45_04975), as in step 1 of module M01016.
(5) GDP-4-dehydro-6-deoxy-D-mannose => GDP-4-amino-4,6-dideoxy-alpha-D-mannose. Reaction R10460. No gene is listed for this step.

## Further reactions
* UDP-N-acetyl-alpha-D-glucosamine => UDP-2-acetamido-2,6-dideoxy-beta-L-arabino-hexos-4-ulose. UDP-N-acetyl-alpha-D-glucosamine <=> UDP-2-acetamido-2,6-dideoxy-beta-L-arabino-hexos-4-ulose + H2O (R09697, EC 4.2.1.115). Catalysed by UDP-N-acetylglucosamine 4,6-dehydratase: AMBAS45_05010.
* Pseudaminic acid => CMP-pseudaminic acid. Pseudaminic acid + CTP <=> CMP-pseudaminic acid + Diphosphate (R09843, EC 2.7.7.81). Catalysed by pseudaminic acid cytidylyltransferase: AMBAS45_05040.
* Sedoheptulose 7-phosphate <=> D-glycero-beta-D-manno-Heptose 7-phosphate (R05645, EC 5.3.1.28). Catalysed by D-sedoheptulose 7-phosphate isomerase: AMBAS45_15235.
* Sedoheptulose 7-phosphate <=> D-glycero-alpha-D-manno-Heptose 7-phosphate (R09769, EC 5.3.1.28). Catalysed by D-sedoheptulose 7-phosphate isomerase: AMBAS45_15235.
* 1,6-Anhydro-N-acetyl-beta-muramate => N-Acetylmuramic acid 6-phosphate. ATP + 1,6-Anhydro-N-acetyl-beta-muramate + H2O <=> ADP + N-Acetylmuramic acid 6-phosphate (R12755, EC 2.7.1.170). Catalysed by anhydro-N-acetylmuramic acid kinase: anmK (AMBAS45_15425).
* UDP-glucose <=> UDP-alpha-D-galactose (R00291, EC 5.1.3.2). Catalysed by UDP-glucose 4-epimerase: AMBAS45_04555.
* D-Glucose 1-phosphate => ADP-glucose. ATP + D-Glucose 1-phosphate <=> Diphosphate + ADP-glucose (R00948, EC 2.7.7.27). Catalysed by glucose-1-phosphate adenylyltransferase: glgC (AMBAS45_08180).
* alpha-D-Glucose 6-phosphate <=> D-Fructose 6-phosphate (R13199, EC 5.3.1.9). Catalysed by glucose-6-phosphate isomerase: pgi (AMBAS45_15035).
* D-Fructose => D-Fructose 6-phosphate. ATP + D-Fructose <=> ADP + D-Fructose 6-phosphate (R00760, EC 2.7.1.4). Catalysed by fructokinase: AMBAS45_18115.

## Modules complete in this genome
* CMP-KDO biosynthesis, ribulose-5P => CMP-KDO (M00063)
* UDP-Glc biosynthesis, Glc => UDP-Glc (M00549)
* UDP-Gal biosynthesis, Gal => UDP-Gal (M00554)
* dTDP-L-Rha biosynthesis, Glc-1P => dTDP-L-Rha (M00793)
* UDP-GlcNAc biosynthesis, prokaryotes, Fru-6P => UDP-GlcNAc (M00909)
* UDP-MurNAc biosynthesis, Fru-6P => UDP-MurNAc (M00995)
* GDP-L-Fuc biosynthesis, GDP-Man => GDP-L-Fuc (M01016)
* UDP-GlcA/GalA biosynthesis, UDP-Glc => UDP-GlcA => UDP-GalA (M00999)
* UDP-ManNAcA biosynthesis, UDP-GlcNAc => UDP-ManNAcA (M01014)
